ModelinRefCondition_pgp182_9_12_c (bgoli/cbmpy-dev): Glyoxylate and dicarboxylate metabolism
Organism: an organism or community that the file does not name
5 reactions.
The model file names no subsystems; reactions are grouped by the subsystem or pathway that their identifiers have in BiGG, VMH, KEGG or MetaCyc, so a group may be only a fragment of its pathway.

- 4-Hydroxy-2-oxoglutarate <=> Pyruvate + Glyoxylate in the cytosol. 2-dehydro-3-deoxy-phosphogluconate aldolase (EC 4.1.3.16, 4.1.3.42), no gene assigned.
- Glyoxylate + L-Serine <=> Glycine + Hydroxypyruvate in the cytosol. serine-glyoxilate aminotransferase (EC 2.6.1.45), no gene assigned.
- O2 + H2O + Glyoxylate <=> H+ + Hydrogen peroxide + Oxalate in the cytosol. glyoxylate dehydrogenase (EC 1.2.3.5), no gene assigned.
- O2 + Glycolate => Hydrogen peroxide + Glyoxylate in the cytosol. Glycolate oxidase (EC 1.1.3.15), no gene assigned.
- 2 Ferricytochrome c6 [periplasm] + Formate [cytosol] => H+ [cytosol] + CO2 [cytosol] + 2 Ferrocytochrome c6 [periplasm]. Formate Dehydrogenase (ferrocytochrome c6) (periplasm), no gene assigned.